SRR9220809.asm1 (Gibbons-Lab/2021_microbiome_course_data): Cofactor and Prosthetic Group Metabolism
Organism: an organism or community that the file does not name
18 reactions and 17 genes.
The model file names no subsystems; reactions are grouped by the subsystem or pathway that their identifiers have in BiGG, VMH, KEGG or MetaCyc, so a group may be only a fragment of its pathway.

1. Alkaline phosphatase (Dihydroneopterin) (AKP1_2)
   2-Amino-4-hydroxy-6-(erythro-1,2,3-trihydroxypropyl)dihydropteridine triphosphate + 3 H2O => Dihydroneopterin + 2 H+ + 3 Phosphate  (cytosol)
   Genes: k141_21_64

2. 4-(cytidine 5'-diphospho)-2-C-methyl-D-erythritol kinase (CDPMEK_1)
   4-(cytidine 5'-diphospho)-2-C-methyl-D-erythritol + ATP => 2-phospho-4-(cytidine 5'-diphospho)-2-C-methyl-D-erythritol + ADP + H+  (cytosol)
   Genes: k141_39_6

3. Dephospho-CoA kinase (DPCOAK_1)
   ATP + Dephospho-CoA => ADP + CoA + H+  (cytosol)
   Genes: k141_35_310

4. ATP:GTP 3'-diphosphotransferase (GTPDPK_1), EC 2.7.6.5
   ATP + GTP => AMP + Guanosine 3'-diphosphate 5'-triphosphate + H+  (cytosol)
   Genes: k141_22_210 or k141_29_18
   Rhea 22088, 22089; KEGG R00429; MetaNetX MNXR100457

5. Hydroxymethylpyrimidine kinase (ATP) (HMPK1_1)
   4-Amino-5-hydroxymethyl-2-methylpyrimidine + ATP => 4-Amino-2-methyl-5-phosphomethylpyrimidine + ADP + H+  (cytosol)
   Genes: k141_22_89

6. Lipoate-ATP adenylate transferase (LIPATPT_2)
   ATP + H+ + Lipoate => Lipoyl-AMP + Diphosphate  (cytosol)
   Genes: k141_12_72

7. NAD kinase (NADK_1)
   ATP + NAD+ => ADP + NADP+ + H+  (cytosol)
   Genes: k141_20_26

8. Phosphopantothenate-cysteine ligase (PPNCL2_1)
   D-4'-Phosphopantothenate + CTP + L-Cysteine => N-((R)-4-Phosphopantothenoyl)-L-cysteine + CMP + Diphosphate + H+  (cytosol)
   Genes: k141_35_532

9. Pyridoxal kinase (PYDXK_1)
   ATP + Pyridoxal => ADP + Pyridoxal 5'-phosphate + H+  (cytosol)
   Genes: k141_22_89

10. Riboflavin kinase (RBFK_1)
   ATP + Riboflavin C17H20N4O6 => ADP + FMN C17H19N4O9P + H+  (cytosol)
   Genes: k141_34_112

11. FMN adenylyltransferase (FMNAT_1)
   ATP + FMN C17H19N4O9P + H+ => FAD + Diphosphate  (cytosol)
   Genes: k141_34_112

12. Riboflavin synthase (RBFSa_1)
   4-(1-D-Ribitylamino)-5-aminouracil + 3,4-dihydroxy-2-butanone 4-phosphate => 6,7-Dimethyl-8-(1-D-ribityl)lumazine + 2 H2O + Phosphate  (cytosol)

13. Staphyloferrin A Mediated Iron Acquisition (SMIA1)
   Fe2+ + Staphyloferrin A <=> Iron bound extracellular staphyloferrin A  (extracellular space)
   Genes: k141_35_314

14. Staphyloferrin B Mediated Iron Acquisition (SMIB1)
   Fe2+ + Staphyloferrin B <=> Iron bound extracellular staphyloferrin B  (extracellular space)
   Genes: k141_35_314

15. Hydrogen peroxide reductase (thioredoxin) (THIORDXi), EC 1.11.1.15, 1.11.1.16
   Hydrogen peroxide + Reduced thioredoxin => 2 H2O + Oxidized thioredoxin  (cytosol)
   Genes: k141_12_63 or k141_20_15 or k141_25_2 or (k141_12_63 and k141_25_2) or (k141_25_2 and k141_25_3)
   MetaNetX MNXR104815

16. Glycine-cleavage complex (GCCa_1)
   GcvH N6-(lipoyl)lysine + Glycine + H+ => CO2 + S-Aminomethyldihydrolipoylprotein (gcvH)  (cytosol)
   Genes: k141_12_67

17. Glycine cleavage complex (GCCb_1)
   S-Aminomethyldihydrolipoylprotein (gcvH) + 5,6,7,8-Tetrahydrofolate => Dihydrolipolprotein (gcvH) + 5,10-Methylenetetrahydrofolate + Ammonium  (cytosol)
   Genes: k141_12_67

18. Glycine-cleavage complex (GCCc_1)
   Dihydrolipolprotein (gcvH) + NAD+ <=> GcvH N6-(lipoyl)lysine + H+ + NADH  (cytosol)
   Genes: k141_12_67 and k141_20_57